filtered-Reactions.tbl (DriesClose/Validation-PaRMMoSaHN): L-proline biosynthesis I
Organism: an organism or community that the file does not name
3 reactions and 2 genes.

1. ATP:L-glutamate 5-phosphotransferase, EC 2.7.2.11
   ATP + L-Glutamate <=> ADP + L-Glutamyl 5-phosphate  (cytosol)
   Genes: EABAIN_08670

2. L-glutamate-5-semialdehyde:NADP+ 5-oxidoreductase (phosphorylating), EC 1.2.1.41
   H+ + NADPH + L-Glutamyl 5-phosphate => Phosphate + NADP + L-Glutamate5-semialdehyde  (cytosol)
   Genes: EABAIN_08665

3. (S)-4-Amino-5-oxopentanoate:NADP+ 5-oxidoreductase, EC 1.2.1.41
   NADPH + L-Glutamyl 1-phosphate => Phosphate + NADP + L-Glutamate1-semialdehyde  (cytosol)
   Genes: EABAIN_08665

Genes: EABAIN_08670, EABAIN_08665